AGORA 1.03 Streptococcus pyogenes MGAS9429: Exchange/demand reaction
Organism: Streptococcus pyogenes MGAS9429
161 reactions and 112 genes.

- ATP + H2O -> ADP + H+ + phosphate in the cytosol. Demand for ATP, Cytosolic, no gene assigned.
- -> DNA replication in the cytosol. DNA replication, encoded by unknown gene and g.1107.peg.1049 and g.1107.peg.1684 and g.1107.peg.1827 and g.1107.peg.1799 and g.1107.peg.74 and g.1107.peg.1201 and g.1107.peg.1183 and g.1107.peg.941 and g.1107.peg.1446 and g.1107.peg.1635 and g.1107.peg.813 and unknown gene and g.1107.peg.291 and g.1107.peg.403 and g.1107.peg.334 and g.1107.peg.1802 and g.1107.peg.1213 and g.1107.peg.1378 and g.1107.peg.101 and g.1107.peg.659 and g.1107.peg.1453 and g.1107.peg.836.
- -> Protein biosynthesis in the cytosol. Protein biosynthesis, encoded by g.1107.peg.706 and g.1107.peg.1082 and g.1107.peg.1466 and (g.1107.peg.809 or g.1107.peg.1364) and g.1107.peg.1057 and g.1107.peg.1643 and g.1107.peg.1498 and g.1107.peg.884 and g.1107.peg.756 and g.1107.peg.1211 and g.1107.peg.1863 and g.1107.peg.115 and g.1107.peg.570 and g.1107.peg.1641 and g.1107.peg.567 and g.1107.peg.316 and g.1107.peg.1606 and g.1107.peg.1846 and g.1107.peg.855 and g.1107.peg.1164 and g.1107.peg.1844 and g.1107.peg.590 and g.1107.peg.411 and g.1107.peg.760 and g.1107.peg.1522 and g.1107.peg.1040 and g.1107.peg.641 and g.1107.peg.1853 and g.1107.peg.971 and g.1107.peg.1243 and g.1107.peg.1506 and g.1107.peg.1546 and g.1107.peg.874 and g.1107.peg.1464 and g.1107.peg.1771 and g.1107.peg.381 and g.1107.peg.1198 and g.1107.peg.1706 and g.1107.peg.820 and g.1107.peg.1292 and g.1107.peg.188 and g.1107.peg.1638 and g.1107.peg.1800 and g.1107.peg.924 and g.1107.peg.1608 and g.1107.peg.682 and (g.1107.peg.725 or g.1107.peg.889 or g.1107.peg.1124) and g.1107.peg.22 and g.1107.peg.1860 and g.1107.peg.1655 and g.1107.peg.896 and g.1107.peg.1787 and unknown gene and g.1107.peg.1488 and g.1107.peg.1380 and g.1107.peg.1343 and g.1107.peg.560 and g.1107.peg.1753 and g.1107.peg.1691 and g.1107.peg.540 and g.1107.peg.1214 and g.1107.peg.331 and g.1107.peg.1300 and g.1107.peg.946 and g.1107.peg.1882 and g.1107.peg.1397 and g.1107.peg.872 and g.1107.peg.466 and g.1107.peg.1302 and g.1107.peg.1241 and g.1107.peg.1425 and g.1107.peg.1108 and g.1107.peg.1195 and g.1107.peg.86 and g.1107.peg.1305 and g.1107.peg.1625 and g.1107.peg.1209.
- -> RNA transcription in the cytosol. RNA transcription, encoded by g.1107.peg.1504 and unknown genes and (g.1107.peg.1362 or g.1107.peg.1485) and g.1107.peg.270 and g.1107.peg.1296 and g.1107.peg.1356 and g.1107.peg.1864 and g.1107.peg.1139 and g.1107.peg.1581 and g.1107.peg.1468 and g.1107.peg.1011 and g.1107.peg.1130.
Boundary reactions, cytosol, leaves the system: 2-(Hydroxymethyl)phenol; 5-Methylthio-D-ribose; Hydroquinone; L-homocysteine.
Boundary reactions, cytosol, both ways: 4,5-dihydroxy-2,3-pentanedione; Produced biomass; Peptidoglycan polymer (n-1 subunits).
Boundary reactions, extracellular space, both ways: meso-2,6-Diaminoheptanedioate; 2-Demethylmenaquinone 8; 2-Oxobutanoate; L-dopa; 3-methyl-2-oxopentanoate; 4-hydroxybenzoate; 5-hydroxy-L-tryptophan; acetate; acetoacetate; acetaldehyde; N-acetyl-D-glucosamine; N-acetylneuraminate; Adenine; Adenosine; L-alanine; L-alanyl-L-aspartate; L-alanyl-L-glutamine; L-alanyl-L-glutamate; L-alanylglycine; L-alanyl-L-histidine; L-alanyl-L-leucine; L-alanyl-L-threonine; L-arabinose; Arbutin; L-argininium(1+); Arsenobetaine; L-asparagine; L-aspartate(1-); (R)-3-hydroxybutyrate; Biotin; butyrate; calcium(2+); Cadmium; cellobiose; L-cysteinylglycine; Chloride; carbon dioxide; Co2+; cytosine; crotonobetaine; Cu2+; L-cysteine; Cytidine; 2-deoxyadenosine; Deoxycytidine; Deoxyguanosine; Diacetyl; Deoxyinosine; dopaminium(1+); Deoxyuridine; ethanol; Fe2+; Fe3+; Folate; Formate; D-Fructose; D-Galactose; galactitol; D-Glucosamine; gamma-butyrobetaine; glycolaldehyde; D-glucose; L-glutamine; L-glutamate(1-); Glycine; Glycyl-L-asparagine; Glycyl-L-aspartate; glycine betaine; Glycerol; Glycerol 3-phosphate; Gly-Cys; Glycyl-L-glutamine; Glycyl-L-glutamate; Glycylleucine; Glycyl-L-methionine; Glycylphenylalanine; Glycylproline; Glycyl-L-tyrosine; Guanine; proton; Water; Hg2+; L-histidine; histamium; L-isoleucine; Inosine; potassium; (R)-lactate; (S)-lactate; Lactose; L-leucine; L-lysinium(1+); Maltose; Maltohexaose; maltotriose; D-Mannose; D-Methionine; L-methionine; L-methionyl-L-alanine; L-methionine-R-sulfoxide; L-Methionine Sulfoxide; magnesium; Mn2+; D-Mannitol; Menaquinone 7; Menaquinone 8; Sodium; Nicotinate; Ammonium; NMN; Nitrite; Nitrate; O2; octadecanoate (n-C18:0); Ornithine; Lead; L-phenylalanine; Protoheme; hydrogenphosphate; (R)-Pantothenate; propionate; L-proline; Putrescine; Pyridoxamine; Pyridoxal; Pyridoxine; Ubiquinone-8; Riboflavin; Salicin; D-glucitol; L-serine; Siroheme; sulfate; Spermidine; serotonin(1+); Succinate; Sucrose; Thiamin; L-threonine; Thymidine; Trehalose; L-tryptophan; tryptaminium; tyraminium; L-tyrosine; uracil; Uridine; L-valine; Xanthine; Zinc.

Genes: g.1107.peg.1049, g.1107.peg.1684, g.1107.peg.1827, g.1107.peg.1799, g.1107.peg.74, g.1107.peg.1201, g.1107.peg.1183, g.1107.peg.941, g.1107.peg.1446, g.1107.peg.1635, g.1107.peg.813, g.1107.peg.291, g.1107.peg.403, g.1107.peg.334, g.1107.peg.1802, g.1107.peg.1213, g.1107.peg.1378, g.1107.peg.101, g.1107.peg.659, g.1107.peg.1453, g.1107.peg.836, g.1107.peg.706, g.1107.peg.1082, g.1107.peg.1466, g.1107.peg.809, g.1107.peg.1364, g.1107.peg.1057, g.1107.peg.1643, g.1107.peg.1498, g.1107.peg.884, g.1107.peg.756, g.1107.peg.1211, g.1107.peg.1863, g.1107.peg.115, g.1107.peg.570, g.1107.peg.1641, g.1107.peg.567, g.1107.peg.316, g.1107.peg.1606, g.1107.peg.1846, g.1107.peg.855, g.1107.peg.1164, g.1107.peg.1844, g.1107.peg.590, g.1107.peg.411, g.1107.peg.760, g.1107.peg.1522, g.1107.peg.1040, g.1107.peg.641, g.1107.peg.1853, g.1107.peg.971, g.1107.peg.1243, g.1107.peg.1506, g.1107.peg.1546, g.1107.peg.874, g.1107.peg.1464, g.1107.peg.1771, g.1107.peg.381, g.1107.peg.1198, g.1107.peg.1706, g.1107.peg.820, g.1107.peg.1292, g.1107.peg.188, g.1107.peg.1638, g.1107.peg.1800, g.1107.peg.924, g.1107.peg.1608, g.1107.peg.682, g.1107.peg.725, g.1107.peg.889, g.1107.peg.1124, g.1107.peg.22, g.1107.peg.1860, g.1107.peg.1655, g.1107.peg.896, g.1107.peg.1787, g.1107.peg.1488, g.1107.peg.1380, g.1107.peg.1343, g.1107.peg.560, g.1107.peg.1753, g.1107.peg.1691, g.1107.peg.540, g.1107.peg.1214, g.1107.peg.331, g.1107.peg.1300, g.1107.peg.946, g.1107.peg.1882, g.1107.peg.1397, g.1107.peg.872, g.1107.peg.466, g.1107.peg.1302, g.1107.peg.1241, g.1107.peg.1425, g.1107.peg.1108, g.1107.peg.1195, g.1107.peg.86, g.1107.peg.1305, g.1107.peg.1625, g.1107.peg.1209, g.1107.peg.1504, g.1107.peg.1362, g.1107.peg.1485, g.1107.peg.270, g.1107.peg.1296, g.1107.peg.1356, g.1107.peg.1864, g.1107.peg.1139, g.1107.peg.1581, g.1107.peg.1468, g.1107.peg.1011, g.1107.peg.1130